Pyrimidine catabolism in Fusobacterium necrophorum D12
Subsystem of AGORA 1.03 Fusobacterium necrophorum D12, a genome-scale metabolic model of Fusobacterium necrophorum D12. It holds 6 reactions and 5 genes.

1. Cytidine Deaminase (CYTD), EC 3.5.4.5
   Cytidine + H2O + H+ -> Ammonium + Uridine  (cytosol)
   Genes: 556263.3.peg.397

2. Pyrimidine-Nucleoside Phosphorylase (Uracil) (PYNP2r), EC 2.4.2.2, 2.4.2.3
   phosphate + Uridine <-> alpha-D-Ribose 1-phosphate + uracil  (cytosol)
   Genes: 556263.3.peg.394

3. DCMP Deaminase (DCMPDA), EC 3.5.4.12
   dCMP + H2O + H+ <-> dUMP + Ammonium  (cytosol)
   Genes: 556263.3.peg.1636

4. Deoxycytidine Deaminase (DCYTD), EC 3.5.4.5
   Deoxycytidine + H2O + H+ -> Deoxyuridine + Ammonium  (cytosol)
   Genes: 556263.3.peg.397

5. DUTP Diphosphatase (DUTPDP), EC 3.6.1.-, 3.6.1.23, 3.6.1.9
   dUTP + H2O -> dUMP + H+ + Diphosphate  (cytosol)
   Genes: 556263.3.peg.290

6. P1,P4-Bis(5-nucleosyl)-tetraphosphate nucleotidohydrolase (UP4GH)
   H2O + P1,P4-Bis(5-uridyl) tetraphosphate; UppppU <-> 2 H+ + UMP + UTP  (cytosol)
   Genes: 556263.3.peg.1180

Genes: 556263.3.peg.397, 556263.3.peg.1636, 556263.3.peg.290, 556263.3.peg.394, 556263.3.peg.1180